NT5075 (franciscozorrilla/melanie_screen_GEMs): Carbohydrates and related molecules
Organism: an organism or community that the file does not name
8 reactions and 4 genes.
The model file names no subsystems; reactions are grouped by the subsystem or pathway that their identifiers have in BiGG, VMH, KEGG or MetaCyc, so a group may be only a fragment of its pathway.

reaction | equation | compartment | EC | gene rule | PMID
Aldehyde dehydrogenase  propanal  NAD | H2O + NAD+ + Propanal => 2 H+ + NADH + Propionate (n-C3:0) | cytosol | - | - | -
Aldehyde dehydrogenase  aminoacetaldehyde  NAD | H2O + NAD+ + Aminoacetaldehyde => Glycine + H+ + NADH | cytosol | - | - | -
Arabinose reductase | L-Arabinose + H+ + NADPH <=> NADP+ + L Arabinitol | cytosol | 1.1.1.2, 1.1.1.21 | NC_012780_1_147 | -
Inositol catabolic reactions  lumped | ATP + 2-Inosose => ADP + Dihydroxyacetone phosphate + 2 H+ + Malonate semialdehyde | cytosol | - | NC_012778_1_1723 and NC_012780_1_571 | -
Isomaltulose synthase | Sucrose <=> Palatinose | cytosol | 5.4.99.11 | - | -
Methyl cis aconitase | 2-Methylcitrate <=> Methylisocitrate | cytosol | - | - | -
B phosphoglucomutase | Beta D glucose 6 phosphate <=> Beta D Glucose 1 phosphate | cytosol | 5.4.2.6 | NC_012778_1_1212 | -
Salicin 6 phosphate glucohydrolase | H2O + Salicin 6-phosphate => D-Glucose 6-phosphate + 2 Hydroxymethyl phenol | cytosol | 3.2.1.86 | - | -